Glycine, serine and threonine metabolism in Limosilactobacillus fermentum
Subsystem of Lactobacillus fermentum strain NCDC 400 (Tjmoutinho/Lactobacillus), a genome-scale metabolic model of Limosilactobacillus fermentum. It holds 18 reactions and 25 genes.
The model file names no subsystems; reactions are grouped by the subsystem or pathway that their identifiers have in BiGG, VMH, KEGG or MetaCyc, so a group may be only a fragment of its pathway.

- ATP + L-Aspartate ⇌ ADP + 4-Phospho-L-aspartate in the cytosol. ATP:L-aspartate 4-phosphotransferase (EC 2.7.2.4), encoded by 1613_._168_._peg_._8 or 1613_._168_._peg_._1163.
- NADPH + H+ + 4-Phospho-L-aspartate → NADP + Phosphate + L-Aspartate4-semialdehyde in the cytosol. L-Aspartate-4-semialdehyde:NADP+ oxidoreductase (phosphorylating) (EC 1.2.1.11), encoded by 1613_._168_._peg_._15 or 1613_._168_._peg_._15.
- NAD + L-Homoserine ⇌ NADH + H+ + L-Aspartate4-semialdehyde in the cytosol. L-Homoserine:NAD+ oxidoreductase (EC 1.1.1.3), encoded by (1613_._168_._peg_._1129 or 1613_._168_._peg_._1911) or (1613_._168_._peg_._1129 or 1613_._168_._peg_._1911).
- NADP + L-Homoserine ⇌ NADPH + H+ + L-Aspartate4-semialdehyde in the cytosol. L-Homoserine:NADP+ oxidoreductase (EC 1.1.1.3), encoded by (1613_._168_._peg_._1129 or 1613_._168_._peg_._1911) or (1613_._168_._peg_._1129 or 1613_._168_._peg_._1911).
- ATP + Glycerate ⇌ ADP + H+ + 3-Phosphoglycerate in the cytosol. ATP:(R)-glycerate 3-phosphotransferase (EC 2.7.1.31), encoded by 1613_._168_._peg_._1622 or 1613_._168_._peg_._104.
- NAD + 3-Phosphoglycerate ⇌ NADH + H+ + 3-Phosphonooxypyruvate in the cytosol. 3-Phospho-D-glycerate:NAD+ 2-oxidoreductase (EC 1.1.1.95), encoded by 1613_._168_._peg_._1114 or 1613_._168_._peg_._336 or 1613_._168_._peg_._46.
- 2-Oxoglutarate + phosphoserine ⇌ L-Glutamate + 3-Phosphonooxypyruvate in the cytosol. 3-Phosphoserine:2-oxoglutarate aminotransferase (EC 2.6.1.52), encoded by 1613_._168_._peg_._1113.
- NADP + Glycerate ⇌ NADPH + H+ + Hydroxypyruvate in the cytosol. D-Glycerate:NADP+ 2-oxidoreductase (EC 1.1.1.79, 1.1.1.81), encoded by (1613_._168_._peg_._1424 or 1613_._168_._peg_._1425) or (1613_._168_._peg_._1424 or 1613_._168_._peg_._1425).
- NAD + Glycerate ⇌ NADH + H+ + Hydroxypyruvate in the cytosol. D-Glycerate:NAD+ 2-oxidoreductase (EC 1.1.1.26, 1.1.1.29, 1.1.1.81), encoded by (1613_._168_._peg_._1424 or 1613_._168_._peg_._1425) or (1613_._168_._peg_._1424 or 1613_._168_._peg_._1425) or (1613_._168_._peg_._1424 or 1613_._168_._peg_._1425).
- ATP + L-Homoserine ⇌ ADP + H+ + O-Phospho-L-homoserine in the cytosol. ATP:L-homoserine O-phosphotransferase (EC 2.7.1.39), encoded by 1613_._168_._peg_._1912.
- H2O + O-Phospho-L-homoserine → Phosphate + L-Threonine in the cytosol. O-phospho-L-homoserine phosphate-lyase (adding water;L-threonine-forming) (EC 4.2.3.1, 4.2.99.2), encoded by 1613_._168_._peg_._1910.
- NADP + Choline ⇌ NADPH + H+ + Betaine aldehyde in the cytosol. rxn12191 (EC 1.1.1.-, 1.1.1.1), encoded by 1613_._168_._peg_._1186 or 1613_._168_._peg_._1433 or 1613_._168_._peg_._2057 or 1613_._168_._peg_._429.
- NAD + Choline ⇌ NADH + H+ + Betaine aldehyde in the cytosol. choline dehydrogenase (EC 1.1.1.1), encoded by 1613_._168_._peg_._1186 or 1613_._168_._peg_._1433 or 1613_._168_._peg_._2057 or 1613_._168_._peg_._429.
- H2O + Cystathionine → NH3 + L-Cysteine + 2-Oxobutyrate in the cytosol. L-cystathionine cysteine-lyase (deaminating; 2-oxobutanoate-forming) (EC 4.4.1.1), encoded by 1613_._168_._peg_._1603.
- L-Serine + H+ + H2S ⇌ H2O + L-Cysteine in the cytosol. L-serine hydro-lyase (adding hydrogen sulfide, L-cysteine-forming) (EC 4.2.1.22), encoded by 1613_._168_._peg_._1604.
- L-Serine → NH3 + Pyruvate in the cytosol. L-serine ammonia-lyase (EC 4.2.1.13, 4.3.1.17, 4.3.1.19), encoded by 1613_._168_._peg_._860 and 1613_._168_._peg_._861.
- H2O + Glycine + 5-10-Methylenetetrahydrofolate ⇌ L-Serine + Tetrahydrofolate in the cytosol. 5,10-Methylenetetrahydrofolate:glycine hydroxymethyltransferase (EC 2.1.2.1), encoded by 1613_._168_._peg_._1659.
- Tetrahydrofolate + S-Aminomethyldihydrolipoylprotein → NH3 + 5-10-Methylenetetrahydrofolate + Dihydrolipolprotein in the cytosol. S-aminomethyldihydrolipoylprotein:(6S)-tetrahydrofolate aminomethyltransferase (ammonia-forming) (EC 2.1.2.10), encoded by 1613_._168_._peg_._625.

Genes: 1613_._168_._peg_._860, 1613_._168_._peg_._861, 1613_._168_._peg_._8, 1613_._168_._peg_._1163, 1613_._168_._peg_._1622, 1613_._168_._peg_._104, 1613_._168_._peg_._1659, 1613_._168_._peg_._1129, 1613_._168_._peg_._1911, 1613_._168_._peg_._15, 1613_._168_._peg_._1424, 1613_._168_._peg_._1425, 1613_._168_._peg_._1912, 1613_._168_._peg_._1186, 1613_._168_._peg_._1433, 1613_._168_._peg_._2057, 1613_._168_._peg_._429, 1613_._168_._peg_._1910, 1613_._168_._peg_._1604, 1613_._168_._peg_._1114, 1613_._168_._peg_._336, 1613_._168_._peg_._46, 1613_._168_._peg_._625, 1613_._168_._peg_._1603, 1613_._168_._peg_._1113